One subsystem of SRR9220540.asm1 (Gibbons-Lab/2021_microbiome_course_data), a genome-scale metabolic model of an organism or community that the file does not name: 12 reactions and 18 genes.
The model file names no subsystems; reactions are grouped by the subsystem or pathway that their identifiers have in BiGG, VMH, KEGG or MetaCyc, so a group may be only a fragment of its pathway.

- 3-Methylbut-2-enoyl-CoA + ATP + Bicarbonate -> 3-Methylglutaconyl-CoA + ADP + H+ + Phosphate in the cytosol. Methylcrotonoyl-CoA carboxylase (EC 6.4.1.4), encoded by k141_1949_19.
- 3-Methylglutaconyl-CoA + H2O <-> Hydroxymethylglutaryl CoA in the cytosol. Methylglutaconyl-CoA hydratase (EC 4.2.1.18), encoded by k141_657_5 or k141_809_79.
- 3-Methylbut-2-enoyl-CoA + ATP + Bicarbonate -> 3-Methylglutaconyl-CoA + ADP + Phosphate + H+ in the cytosol. MCTC_1, encoded by k141_491_60.
- 4-Methyl-2-oxopentanoate + CoA + NAD+ <-> CO2 + Isovaleryl-CoA + NADH in the cytosol. 2-oxoisovalerate dehydrogenase (acylating; 4-methyl-2-oxopentaoate) (EC 1.2.1.25), encoded by (k141_1333_161 and k141_142_7) or (k141_142_7 and k141_2227_23) or (k141_2227_22 and k141_2227_23) or (k141_2227_23 and k141_578_1).
- 3-Methyl-2-oxobutanoate + CoA + NAD+ -> CO2 + Isobutyryl-CoA + NADH in the cytosol. 2-oxoisovalerate dehydrogenase (acylating; 3-methyl-2-oxobutanoate) (EC 1.2.1.25), encoded by (k141_1333_161 and k141_142_7) or (k141_142_7 and k141_2227_23) or (k141_2227_22 and k141_2227_23) or (k141_2227_23 and k141_578_1).
- FAD + Isobutyryl-CoA <-> 2-Methylprop-2-enoyl-CoA + FADH2 in the cytosol. R02661, encoded by k141_1593_3.
- 2-Methylprop-2-enoyl-CoA + H2O -> (S)-3-Hydroxyisobutyryl-CoA in the cytosol. 3-hydroxyacyl-CoA dehydratase (3-hydroxyisobutyryl-CoA) (mitochondria) (EC 4.2.1.17), encoded by k141_2274_75 or k141_657_5 or k141_809_79.
- (S)-3-Methyl-2-oxopentanoate + CoA + NAD+ -> 2-Methylbutanoyl-CoA + CO2 + NADH in the cytosol. 2-oxoisovalerate dehydrogenase (acylating; 3-methyl-2-oxopentanoate) (EC 1.2.1.25), encoded by (k141_1333_161 and k141_142_7) or (k141_142_7 and k141_2227_23) or (k141_2227_22 and k141_2227_23) or (k141_2227_23 and k141_578_1).
- 2-Methylbutanoyl-CoA + FAD -> Trans-2-Methylbut-2-enoyl-CoA + FADH2 in the cytosol. 2-oxoisovalerate dehydrogenase (acylating; 3-methyl-2-oxopentanoate) (EC 1.3.99.3), encoded by k141_1593_3.
- Trans-2-Methylbut-2-enoyl-CoA + H2O -> (S)-3-Hydroxy-2-methylbutyryl-CoA in the cytosol. 2 Methylprop 2 enoyl CoA  2 Methylbut 2 enoyl CoA (EC 4.2.1.17), encoded by k141_2274_75 or k141_657_5 or k141_71_7 or k141_809_79.
- (S)-3-Hydroxy-2-methylbutyryl-CoA + NAD+ <-> 2-Methyl-3-acetoacetyl-CoA + H+ + NADH in the cytosol. 3 hydroxyacyl CoA dehydrogenase  2 Methylacetoacetyl CoA (EC 1.1.1.178, 1.1.1.35), encoded by k141_491_90 or k141_540_5 or k141_667_2.
- 2-Methyl-3-acetoacetyl-CoA + CoA -> Acetyl-CoA + Propanoyl-CoA in the cytosol. 2-Methylacetyl-CoA thiolase (EC 2.3.1.16, 2.3.1.9), encoded by k141_491_89 or k141_809_159 or k141_809_35.

Genes: k141_1593_3, k141_2274_75, k141_657_5, k141_809_79, k141_71_7, k141_491_90, k141_540_5, k141_667_2, k141_491_89, k141_809_159, k141_809_35, k141_1949_19, k141_491_60, k141_1333_161, k141_142_7, k141_2227_23, k141_2227_22, k141_578_1

Subsystem: Valine, leucine and isoleucine degradation